Pathway: Fatty acid metabolism - Mucilaginibacter ginsenosidivorans
KEGG pathway mgin01212
Organism: Mucilaginibacter ginsenosidivorans (Prokaryotes > Bacteria > Bacteroidota > Mucilaginibacter)
Genes are placed on KEGG's reference pathway by orthology. The organism may not use every step.
Class: Pathway map

## Fatty acid biosynthesis, elongation (module M00083, complete in this genome)
1. Acetyl-[acyl-carrier protein] + Malonyl-[acyl-carrier protein] => Acetoacetyl-[acp]. Acetyl-[acyl-carrier protein] + Malonyl-[acyl-carrier protein] <=> Acetoacetyl-[acp] + CO2 + Acyl-carrier protein (R04355, EC 2.3.1.179, 2.3.1.41). Catalysed by 3-oxoacyl-[acyl-carrier-protein] synthase I: FRZ54_06330, FRZ54_06420; 3-oxoacyl-[acyl-carrier-protein] synthase II: fabF (FRZ54_01170), FRZ54_06345.
2. Acetoacetyl-[acp] => (3R)-3-Hydroxybutanoyl-[acyl-carrier protein]. (3R)-3-Hydroxybutanoyl-[acyl-carrier protein] + NADP+ <=> Acetoacetyl-[acp] + NADPH + H+ (R04533, EC 1.1.1.100). Catalysed by 3-oxoacyl-[acyl-carrier protein] reductase: FRZ54_06155, fabG (FRZ54_06320), FRZ54_12445, fabG (FRZ54_22875).
3. (3R)-3-Hydroxybutanoyl-[acyl-carrier protein] => But-2-enoyl-[acyl-carrier protein]. (3R)-3-Hydroxybutanoyl-[acyl-carrier protein] <=> But-2-enoyl-[acyl-carrier protein] + H2O (R04428, EC 4.2.1.59). Catalysed by 3-hydroxyacyl-[acyl-carrier-protein] dehydratase: FRZ54_06350, FRZ54_06415; UDP-3-O-[3-hydroxymyristoyl] N-acetylglucosamine deacetylase / 3-hydroxyacyl-[acyl-carrier-protein] dehydratase: FRZ54_08380.
4. But-2-enoyl-[acyl-carrier protein] => Butyryl-[acp]. Butyryl-[acp] + NAD+ <=> But-2-enoyl-[acyl-carrier protein] + NADH + H+ (R04429, EC 1.3.1.9). Catalysed by enoyl-[acyl-carrier protein] reductase I: FRZ54_09480. Alternatively: Butyryl-[acp] + NADP+ <=> But-2-enoyl-[acyl-carrier protein] + NADPH + H+ (R04430, EC 1.3.1.10, 1.3.1.104). Catalysed by enoyl-[acyl-carrier protein] reductase I: FRZ54_09480; enoyl-[acyl-carrier protein] reductase III: FRZ54_06410.
5. Butyryl-[acp] + Malonyl-[acyl-carrier protein] => 3-Oxohexanoyl-[acp]. Butyryl-[acp] + Malonyl-[acyl-carrier protein] <=> 3-Oxohexanoyl-[acp] + CO2 + Acyl-carrier protein (R04952, EC 2.3.1.179, 2.3.1.41). Catalysed by 3-oxoacyl-[acyl-carrier-protein] synthase I: FRZ54_06330, FRZ54_06420; 3-oxoacyl-[acyl-carrier-protein] synthase II: fabF, FRZ54_06345.
6. 3-Oxohexanoyl-[acp] => (3R)-3-Hydroxyhexanoyl-[acyl-carrier protein]. (3R)-3-Hydroxyhexanoyl-[acyl-carrier protein] + NADP+ <=> 3-Oxohexanoyl-[acp] + NADPH + H+ (R04953, EC 1.1.1.100). Catalysed by 3-oxoacyl-[acyl-carrier protein] reductase: FRZ54_06155, fabG, FRZ54_12445.
7. (3R)-3-Hydroxyhexanoyl-[acyl-carrier protein] => trans-Hex-2-enoyl-[acp]. (3R)-3-Hydroxyhexanoyl-[acyl-carrier protein] <=> trans-Hex-2-enoyl-[acp] + H2O (R04954, EC 4.2.1.59). Catalysed by 3-hydroxyacyl-[acyl-carrier-protein] dehydratase: FRZ54_06350, FRZ54_06415; UDP-3-O-[3-hydroxymyristoyl] N-acetylglucosamine deacetylase / 3-hydroxyacyl-[acyl-carrier-protein] dehydratase: FRZ54_08380.
8. trans-Hex-2-enoyl-[acp] => Hexanoyl-[acp]. Hexanoyl-[acp] + NAD+ <=> trans-Hex-2-enoyl-[acp] + NADH + H+ (R04955, EC 1.3.1.9). Catalysed by enoyl-[acyl-carrier protein] reductase I: FRZ54_09480. Alternatively: Hexanoyl-[acp] + NADP+ <=> trans-Hex-2-enoyl-[acp] + NADPH + H+ (R04956, EC 1.3.1.10, 1.3.1.104). Catalysed by enoyl-[acyl-carrier protein] reductase I: FRZ54_09480; enoyl-[acyl-carrier protein] reductase III: FRZ54_06410.
9. Hexanoyl-[acp] + Malonyl-[acyl-carrier protein] => 3-Oxooctanoyl-[acp]. Hexanoyl-[acp] + Malonyl-[acyl-carrier protein] <=> 3-Oxooctanoyl-[acp] + CO2 + Acyl-carrier protein (R04957, EC 2.3.1.179, 2.3.1.41). Catalysed by 3-oxoacyl-[acyl-carrier-protein] synthase I: FRZ54_06330, FRZ54_06420; 3-oxoacyl-[acyl-carrier-protein] synthase II: fabF, FRZ54_06345.
10. 3-Oxooctanoyl-[acp] => (3R)-3-Hydroxyoctanoyl-[acyl-carrier protein]. (3R)-3-Hydroxyoctanoyl-[acyl-carrier protein] + NADP+ <=> 3-Oxooctanoyl-[acp] + NADPH + H+ (R04536, EC 1.1.1.100). Catalysed by 3-oxoacyl-[acyl-carrier protein] reductase: FRZ54_06155, fabG, FRZ54_12445.
11. (3R)-3-Hydroxyoctanoyl-[acyl-carrier protein] => trans-Oct-2-enoyl-[acp]. (3R)-3-Hydroxyoctanoyl-[acyl-carrier protein] <=> trans-Oct-2-enoyl-[acp] + H2O (R04537, EC 4.2.1.59). Catalysed by 3-hydroxyacyl-[acyl-carrier-protein] dehydratase: FRZ54_06350, FRZ54_06415; UDP-3-O-[3-hydroxymyristoyl] N-acetylglucosamine deacetylase / 3-hydroxyacyl-[acyl-carrier-protein] dehydratase: FRZ54_08380.
12. trans-Oct-2-enoyl-[acp] => Octanoyl-[acp]. Octanoyl-[acp] + NAD+ <=> trans-Oct-2-enoyl-[acp] + NADH + H+ (R04958, EC 1.3.1.9). Catalysed by enoyl-[acyl-carrier protein] reductase I: FRZ54_09480. Alternatively: Octanoyl-[acp] + NADP+ <=> trans-Oct-2-enoyl-[acp] + NADPH + H+ (R04959, EC 1.3.1.10, 1.3.1.104). Catalysed by enoyl-[acyl-carrier protein] reductase I: FRZ54_09480; enoyl-[acyl-carrier protein] reductase III: FRZ54_06410.
13. Octanoyl-[acp] + Malonyl-[acyl-carrier protein] => 3-Oxodecanoyl-[acp]. Octanoyl-[acp] + Malonyl-[acyl-carrier protein] <=> 3-Oxodecanoyl-[acp] + CO2 + Acyl-carrier protein (R04960, EC 2.3.1.179, 2.3.1.41). Catalysed by 3-oxoacyl-[acyl-carrier-protein] synthase I: FRZ54_06330, FRZ54_06420; 3-oxoacyl-[acyl-carrier-protein] synthase II: fabF, FRZ54_06345.
14. 3-Oxodecanoyl-[acp] => (3R)-3-Hydroxydecanoyl-[acyl-carrier protein]. (3R)-3-Hydroxydecanoyl-[acyl-carrier protein] + NADP+ <=> 3-Oxodecanoyl-[acp] + NADPH (R04534, EC 1.1.1.100). Catalysed by 3-oxoacyl-[acyl-carrier protein] reductase: FRZ54_06155, fabG, FRZ54_12445.
15. (3R)-3-Hydroxydecanoyl-[acyl-carrier protein] => trans-Dec-2-enoyl-[acp]. (3R)-3-Hydroxydecanoyl-[acyl-carrier protein] <=> trans-Dec-2-enoyl-[acp] + H2O (R04535, EC 4.2.1.59). Catalysed by 3-hydroxyacyl-[acyl-carrier-protein] dehydratase: FRZ54_06350, FRZ54_06415; UDP-3-O-[3-hydroxymyristoyl] N-acetylglucosamine deacetylase / 3-hydroxyacyl-[acyl-carrier-protein] dehydratase: FRZ54_08380.
16. trans-Dec-2-enoyl-[acp] => Decanoyl-[acp]. Decanoyl-[acp] + NAD+ <=> trans-Dec-2-enoyl-[acp] + NADH + H+ (R04961, EC 1.3.1.9). Catalysed by enoyl-[acyl-carrier protein] reductase I: FRZ54_09480. Alternatively: Decanoyl-[acp] + NADP+ <=> trans-Dec-2-enoyl-[acp] + NADPH + H+ (R04962, EC 1.3.1.10, 1.3.1.104). Catalysed by enoyl-[acyl-carrier protein] reductase I: FRZ54_09480; enoyl-[acyl-carrier protein] reductase III: FRZ54_06410.
17. Decanoyl-[acp] + Malonyl-[acyl-carrier protein] => 3-Oxododecanoyl-[acp]. Decanoyl-[acp] + Malonyl-[acyl-carrier protein] <=> 3-Oxododecanoyl-[acp] + CO2 + Acyl-carrier protein (R04963, EC 2.3.1.179, 2.3.1.41). Catalysed by 3-oxoacyl-[acyl-carrier-protein] synthase I: FRZ54_06330, FRZ54_06420; 3-oxoacyl-[acyl-carrier-protein] synthase II: fabF, FRZ54_06345.
18. 3-Oxododecanoyl-[acp] => (3R)-3-Hydroxydodecanoyl-[acyl-carrier protein]. (3R)-3-Hydroxydodecanoyl-[acyl-carrier protein] + NADP+ <=> 3-Oxododecanoyl-[acp] + NADPH + H+ (R04964, EC 1.1.1.100). Catalysed by 3-oxoacyl-[acyl-carrier protein] reductase: FRZ54_06155, fabG, FRZ54_12445.
19. (3R)-3-Hydroxydodecanoyl-[acyl-carrier protein] => trans-Dodec-2-enoyl-[acp]. (3R)-3-Hydroxydodecanoyl-[acyl-carrier protein] <=> trans-Dodec-2-enoyl-[acp] + H2O (R04965, EC 4.2.1.59). Catalysed by 3-hydroxyacyl-[acyl-carrier-protein] dehydratase: FRZ54_06350, FRZ54_06415; UDP-3-O-[3-hydroxymyristoyl] N-acetylglucosamine deacetylase / 3-hydroxyacyl-[acyl-carrier-protein] dehydratase: FRZ54_08380.
20. trans-Dodec-2-enoyl-[acp] => Dodecanoyl-[acyl-carrier protein]. Dodecanoyl-[acyl-carrier protein] + NAD+ <=> trans-Dodec-2-enoyl-[acp] + NADH + H+ (R04724, EC 1.3.1.9). Catalysed by enoyl-[acyl-carrier protein] reductase I: FRZ54_09480. Alternatively: Dodecanoyl-[acyl-carrier protein] + NADP+ <=> trans-Dodec-2-enoyl-[acp] + NADPH + H+ (R04725, EC 1.3.1.10, 1.3.1.104). Catalysed by enoyl-[acyl-carrier protein] reductase I: FRZ54_09480; enoyl-[acyl-carrier protein] reductase III: FRZ54_06410.
21. Dodecanoyl-[acyl-carrier protein] + Malonyl-[acyl-carrier protein] => 3-Oxotetradecanoyl-[acp]. Dodecanoyl-[acyl-carrier protein] + Malonyl-[acyl-carrier protein] <=> 3-Oxotetradecanoyl-[acp] + CO2 + Acyl-carrier protein (R04726, EC 2.3.1.179, 2.3.1.41). Catalysed by 3-oxoacyl-[acyl-carrier-protein] synthase I: FRZ54_06330, FRZ54_06420; 3-oxoacyl-[acyl-carrier-protein] synthase II: fabF, FRZ54_06345.
22. 3-Oxotetradecanoyl-[acp] => (3R)-3-Hydroxytetradecanoyl-[acyl-carrier protein]. (3R)-3-Hydroxytetradecanoyl-[acyl-carrier protein] + NADP+ <=> 3-Oxotetradecanoyl-[acp] + NADPH + H+ (R04566, EC 1.1.1.100). Catalysed by 3-oxoacyl-[acyl-carrier protein] reductase: FRZ54_06155, fabG, FRZ54_12445.
23. (3R)-3-Hydroxytetradecanoyl-[acyl-carrier protein] => trans-Tetradec-2-enoyl-[acp]. (3R)-3-Hydroxytetradecanoyl-[acyl-carrier protein] <=> trans-Tetradec-2-enoyl-[acp] + H2O (R04568, EC 4.2.1.59). Catalysed by 3-hydroxyacyl-[acyl-carrier-protein] dehydratase: FRZ54_06350, FRZ54_06415; UDP-3-O-[3-hydroxymyristoyl] N-acetylglucosamine deacetylase / 3-hydroxyacyl-[acyl-carrier-protein] dehydratase: FRZ54_08380.
24. trans-Tetradec-2-enoyl-[acp] => Tetradecanoyl-[acp]. Tetradecanoyl-[acp] + NAD+ <=> trans-Tetradec-2-enoyl-[acp] + NADH + H+ (R04966, EC 1.3.1.9). Catalysed by enoyl-[acyl-carrier protein] reductase I: FRZ54_09480. Alternatively: Tetradecanoyl-[acp] + NADP+ <=> trans-Tetradec-2-enoyl-[acp] + NADPH + H+ (R04967, EC 1.3.1.10, 1.3.1.104). Catalysed by enoyl-[acyl-carrier protein] reductase I: FRZ54_09480; enoyl-[acyl-carrier protein] reductase III: FRZ54_06410.
25. Tetradecanoyl-[acp] + Malonyl-[acyl-carrier protein] => 3-Oxohexadecanoyl-[acp]. Tetradecanoyl-[acp] + Malonyl-[acyl-carrier protein] <=> 3-Oxohexadecanoyl-[acp] + CO2 + Acyl-carrier protein (R04968, EC 2.3.1.179, 2.3.1.41). Catalysed by 3-oxoacyl-[acyl-carrier-protein] synthase I: FRZ54_06330, FRZ54_06420; 3-oxoacyl-[acyl-carrier-protein] synthase II: fabF, FRZ54_06345.
26. 3-Oxohexadecanoyl-[acp] => (3R)-3-Hydroxypalmitoyl-[acyl-carrier protein]. (3R)-3-Hydroxypalmitoyl-[acyl-carrier protein] + NADP+ <=> 3-Oxohexadecanoyl-[acp] + NADPH + H+ (R04543, EC 1.1.1.100). Catalysed by 3-oxoacyl-[acyl-carrier protein] reductase: FRZ54_06155, fabG, FRZ54_12445.
27. (3R)-3-Hydroxypalmitoyl-[acyl-carrier protein] => trans-Hexadec-2-enoyl-[acp]. (3R)-3-Hydroxypalmitoyl-[acyl-carrier protein] <=> trans-Hexadec-2-enoyl-[acp] + H2O (R04544, EC 4.2.1.59). Catalysed by 3-hydroxyacyl-[acyl-carrier-protein] dehydratase: FRZ54_06350, FRZ54_06415; UDP-3-O-[3-hydroxymyristoyl] N-acetylglucosamine deacetylase / 3-hydroxyacyl-[acyl-carrier-protein] dehydratase: FRZ54_08380.
28. trans-Hexadec-2-enoyl-[acp] => Hexadecanoyl-[acp]. Hexadecanoyl-[acp] + NAD+ <=> trans-Hexadec-2-enoyl-[acp] + NADH + H+ (R04969, EC 1.3.1.9). Catalysed by enoyl-[acyl-carrier protein] reductase I: FRZ54_09480. Alternatively: Hexadecanoyl-[acp] + NADP+ <=> trans-Hexadec-2-enoyl-[acp] + NADPH + H+ (R04970, EC 1.3.1.10, 1.3.1.104). Catalysed by enoyl-[acyl-carrier protein] reductase I: FRZ54_09480; enoyl-[acyl-carrier protein] reductase III: FRZ54_06410.

## Fatty acid biosynthesis, initiation (module M00082, complete in this genome)
1. Acetyl-CoA => Malonyl-CoA. ATP + Acetyl-CoA + HCO3- <=> ADP + Orthophosphate + Malonyl-CoA (R00742, EC 6.4.1.2). Catalysed by acetyl-CoA carboxylase, biotin carboxylase subunit: accC (FRZ54_01735), accC (FRZ54_15675); acetyl-CoA carboxylase carboxyl transferase subunit alpha: FRZ54_23415; acetyl-CoA carboxylase carboxyl transferase subunit beta: FRZ54_20650; acetyl-CoA carboxylase biotin carboxyl carrier protein: accB (FRZ54_01730).
2. Malonyl-CoA => Malonyl-[acyl-carrier protein]. Malonyl-CoA + Acyl-carrier protein <=> CoA + Malonyl-[acyl-carrier protein] (R01626, EC 2.3.1.39). Catalysed by [acyl-carrier-protein] S-malonyltransferase: fabD (FRZ54_01395).
3. From the substrate of step 1: Acetyl-CoA => Acetyl-[acyl-carrier protein]. Reaction R01624. No gene is listed for this step.
4. Acetyl-[acyl-carrier protein] + Malonyl-[acyl-carrier protein] => Acetoacetyl-[acp]. Reaction R04355 (FRZ54_06330, FRZ54_06420, fabF, FRZ54_06345), as in step 1 of module M00083.
* Alternative to steps 3-4: Acetyl-CoA + Malonyl-[acyl-carrier protein] => Acetoacetyl-[acp]. Acetyl-CoA + Malonyl-[acyl-carrier protein] <=> Acetoacetyl-[acp] + CoA + CO2 (R10707, EC 2.3.1.180). Catalysed by 3-oxoacyl-[acyl-carrier-protein] synthase III: FRZ54_01725, FRZ54_06395, FRZ54_16575, FRZ54_21705.

## Further reactions
* 3-Oxohexanoyl-CoA <=> Butanoyl-CoA + Acetyl-CoA. Acetyl-CoA + Butanoyl-CoA <=> CoA + 3-Oxohexanoyl-CoA (R01177, EC 2.3.1.9). Catalysed by acetyl-CoA C-acetyltransferase: FRZ54_13445.
* Acetoacetyl-CoA <=> Acetyl-CoA. 2 Acetyl-CoA <=> CoA + Acetoacetyl-CoA (R00238, EC 2.3.1.9). Catalysed by acetyl-CoA C-acetyltransferase: FRZ54_13445.
* Hexadecanoic acid => Palmitoyl-CoA. ATP + Hexadecanoic acid + CoA <=> AMP + Palmitoyl-CoA + Diphosphate (R01280, EC 6.2.1.3). Catalysed by long-chain-fatty-acid---CoA ligase: FRZ54_15005.
* Hexadecanoyl-[acp] => 3-Oxostearoyl-[acp]. Hexadecanoyl-[acp] + Malonyl-[acyl-carrier protein] <=> 3-Oxostearoyl-[acp] + Acyl-carrier protein + CO2 (R07762, EC 2.3.1.179, 2.3.1.41). Catalysed by 3-oxoacyl-[acyl-carrier-protein] synthase I: FRZ54_06330, FRZ54_06420; 3-oxoacyl-[acyl-carrier-protein] synthase II: fabF, FRZ54_06345.
* 3-Oxostearoyl-[acp] => (3R)-3-Hydroxyoctadecanoyl-[acyl-carrier protein]. 3-Oxostearoyl-[acp] + NADPH + H+ <=> (3R)-3-Hydroxyoctadecanoyl-[acyl-carrier protein] + NADP+ (R07763, EC 1.1.1.100). Catalysed by 3-oxoacyl-[acyl-carrier protein] reductase: FRZ54_06155, fabG, FRZ54_12445.
* (3R)-3-Hydroxyoctadecanoyl-[acyl-carrier protein] => (2E)-Octadecenoyl-[acp]. (3R)-3-Hydroxyoctadecanoyl-[acyl-carrier protein] <=> (2E)-Octadecenoyl-[acp] + H2O (R07764, EC 2.3.1.-, 4.2.1.-). Catalysed by 3-hydroxyacyl-[acyl-carrier-protein] dehydratase: FRZ54_06350, FRZ54_06415.
* (2E)-Octadecenoyl-[acp] => Octadecanoyl-[acyl-carrier protein]. (2E)-Octadecenoyl-[acp] + NADH + H+ <=> Octadecanoyl-[acyl-carrier protein] + NAD+ (R07765, EC 1.3.1.9). Catalysed by enoyl-[acyl-carrier protein] reductase I: FRZ54_09480.
* Links Octadecanoyl-[acyl-carrier protein] and Oleoyl-[acyl-carrier protein]. Octadecanoyl-[acyl-carrier protein] + 2 Reduced ferredoxin + Oxygen + 2 H+ <=> Oleoyl-[acyl-carrier protein] + 2 Oxidized ferredoxin + 2 H2O (R03370, EC 1.14.19.2). Catalysed by acyl-[acyl-carrier protein] desaturase: FRZ54_09305.
* Links Stearoyl-CoA and Oleoyl-CoA. Stearoyl-CoA + 2 Ferrocytochrome b5 + Oxygen + 2 H+ <=> Oleoyl-CoA + 2 Ferricytochrome b5 + 2 H2O (R02222, EC 1.14.19.1). Catalysed by stearoyl-CoA desaturase (Delta-9 desaturase): FRZ54_01495.

## Modules complete in this genome
* beta-Oxidation, acyl-CoA synthesis (M00086)
* Fatty acid biosynthesis, initiation (M00082)
* Fatty acid biosynthesis, elongation (M00083)
